Citric Acid Cycle in an organism or community that the file does not name
Subsystem of 795 (SBRG/Pseudomonas_putida_GEMs), a genome-scale metabolic model of an organism or community that the file does not name. It holds 11 reactions and 14 genes.
The model file names no subsystems; reactions are grouped by the subsystem or pathway that their identifiers have in BiGG, VMH, KEGG or MetaCyc, so a group may be only a fragment of its pathway.

reaction | equation | compartment | EC | gene rule | PMID
fumarase | Fumarate + H2O <=> L-Malate | cytosol | 4.2.1.2 | PP_0897 | -
malate dehydrogenase | L-Malate + Nicotinamide adenine dinucleotide <=> H+ + Nicotinamide adenine dinucleotide - reduced + Oxaloacetate | cytosol | 1.1.1.37 | mdh or 12633_00729 | -
citrate synthase | Acetyl-CoA + H2O + Oxaloacetate => Citrate + Coenzyme A + H+ | cytosol | 2.3.3.1, 2.3.3.16, 2.3.3.3 | PP_4194 | -
aconitase half reaction A Citrate hydro lyase | Citrate <=> Cis-Aconitate + H2O | cytosol | 4.2.1.3 | PP_2112 | -
aconitase half reaction B Isocitrate hydro lyase | Cis-Aconitate + H2O <=> Isocitrate | cytosol | 4.2.1.3 | PP_2112 | -
isocitrate dehydrogenase NADP | Isocitrate + Nicotinamide adenine dinucleotide phosphate => 2-Oxoglutarate + CO2 + Nicotinamide adenine dinucleotide phosphate - reduced | cytosol | 1.1.1.42 | 12633_03614 or 12633_03615 | -
2 Oxoglutarate dehydrogenase | 2-Oxoglutarate + Coenzyme A + Nicotinamide adenine dinucleotide => CO2 + Nicotinamide adenine dinucleotide - reduced + Succinyl-CoA | cytosol | 1.2.1.52, 1.2.4.2, 1.8.1.4 | 12633_03788 | -
succinyl CoA synthetase ADP forming | ATP + Coenzyme A + Succinate <=> ADP + Phosphate + Succinyl-CoA | cytosol | 6.2.1.5 | 12633_03785 | -
Aconitate hydratase | Citrate => Isocitrate | cytosol | 4.2.1.3 | 12633_01880 | -
Malate dehydrogenase ubiquinone 8 as acceptor | L-Malate + Ubiquinone-8 => Oxaloacetate + Ubiquinol-8 | cytosol | 1.1.99.16 | PP_0751 or PP_1251 or PP_2925 | -
Oxoglutarate dehydrogenase (dihydrolipoamide S-succinyltransferase) | Coenzyme A + S Succinyldihydrolipoamide => Dihydrolipoamide + Succinyl-CoA | cytosol | 2.3.1.61 | PP_4188 | -